One subsystem of Generic genome-scale metabolic model of Homo sapiens (QuantitativeBiology/ai-hackathon-humangem), a genome-scale metabolic model of Homo sapiens: 3 reactions and 3 genes.

1. Heme Oxygenase 1, EC 1.14.14.18
   5 H+ + heme + 3 NADPH + 3 O2 => biliverdin + CO + Fe2+ + 3 H2O + 3 NADP+  (cytosol)
   Genes: HMOX1 or HMOX2
   Evidence: PMID 16356137

2. Bilirubin Di-Glucuronide Production, EC 2.4.1.17
   bilirubin-monoglucuronoside + UDP-glucuronate => bilirubin-bisglucuronoside + UDP  (endoplasmic reticulum)
   Genes: UGT1A8
   Evidence: PMID 6806320, 19880533

3. UDP-Glucuronosyltransferase 1-10 Precursor, Cytosol
   bilirubin + UDP-glucuronate <=> bilirubin-monoglucuronoside + UDP  (cytosol)
   Evidence: PMID 21749716

Genes: HMOX1, HMOX2, UGT1A8

Subsystem: Heme degradation